A KEGG organism pathway
Organism: Burkholderia mallei ATCC 23344 (Prokaryotes > Bacteria > Betaproteobacteria > Burkholderia)
The steps and any description are KEGG's general ones. This genome's genes are matched to them by orthology.

Reaction sequence 1
Step 1: L-Tyrosine => (2S)-3-(4-Hydroxyphenyl)-2-isocyanopropanoate. L-Tyrosine + D-Ribulose 5-phosphate <=> (2S)-3-(4-Hydroxyphenyl)-2-isocyanopropanoate + Hydroxyacetone + Formaldehyde + Orthophosphate + H2O (R12150, EC 4.1.99.24). Catalysed by L-tyrosine isonitrile synthase: pvcA (BMAA1924).
Step 2: (2S)-3-(4-Hydroxyphenyl)-2-isocyanopropanoate => (2E)-3-(4-Hydroxyphenyl)-2-isocyanoprop-2-enoate. (2S)-3-(4-Hydroxyphenyl)-2-isocyanopropanoate + 2-Oxoglutarate + Oxygen <=> (2E)-3-(4-Hydroxyphenyl)-2-isocyanoprop-2-enoate + Succinate + CO2 + H2O (R12081, EC 1.14.20.9). Catalysed by L-tyrosine isonitrile desaturase/decarboxylase: pvcB (BMAA1923).
Step 3: (2E)-3-(4-Hydroxyphenyl)-2-isocyanoprop-2-enoate <=> Paerucumarin (R12884). Catalysed by paerucumarin biosynthesis protein PvcC: pvcC (BMAA1922).

Name of this pathway: Biosynthesis of various other secondary metabolites - Burkholderia mallei ATCC 23344
KEGG pathway bma00997
Class: Metabolism > Biosynthesis of other secondary metabolites
